One subsystem of Path2Models BMID000000141661, a genome-scale metabolic model of Yersinia pseudotuberculosis serotype I (strain IP32953): 7 reactions and 10 genes.
The model assigns no subsystems; reactions are grouped by the KEGG pathway of their KEGG reaction, so a group may be only a fragment of its pathway. Arrows are two-way because the pipeline did not curate directions.

- H2O + L-glutamine zwitterion ⇌ NH4(+) + L-glutamate in the intracellular. L-Glutamine amidohydrolase (EC 1.4.1.13, 1.4.7.1, 3.5.1.2, 3.5.1.38, 4.3.3.6, 6.3.5.4, 6.3.5.5), encoded by YPTB1937 or YPTB3221 or YPTB0024. KEGG R00256.
- H2O + NADP(+) + L-glutamate ⇌ H(+) + NH4(+) + 2-oxoglutarate + NADPH in the intracellular. L-Glutamate:NADP+ oxidoreductase (deaminating) (EC 1.4.1.13, 1.4.1.2, 1.4.1.3, 1.4.1.4), encoded by YPTB3813 or YPTB1434 or YPTB3502 or YPTB3503. KEGG R00248.
- H2O + NAD(+) + L-glutamate ⇌ H(+) + NADH(2-) + NH4(+) + 2-oxoglutarate in the intracellular. L-glutamate:NAD+ oxidoreductase (deaminating) (EC 1.4.1.2, 1.4.1.3, 1.4.1.4), encoded by YPTB3813 or YPTB1434 or YPTB3502 or YPTB3503. KEGG R00243.
- NH4(+) + D-glutamate ⇌ D-glutamine + H2O in the intracellular. D-Glutamine amidohydrolase (EC 3.5.1.2, 3.5.1.35, 3.5.1.38), encoded by YPTB1937 or YPTB3221. KEGG R01579.
- L-glutamate ⇌ D-glutamate in the intracellular. glutamate racemase (EC 5.1.1.3), encoded by YPTB0126. KEGG R00260.
- H(+) + ADP + phosphate + UDP-N-acetylmuramoyl-L-alanyl-D-glutamate(4-) ⇌ UDP-N-acetylmuramoyl-L-alaninate(3-) + ATP + D-glutamate in the intracellular. UDP-N-acetylmuramoyl-L-alanine:D-glutamate ligase(ADP-forming) (EC 6.3.2.9), encoded by YPTB0686. KEGG R02783.
- H(+) + UDP-N-acetylmuramoyl-L-alaninate(3-) + ADP + phosphate ⇌ ATP + L-alanine zwitterion + UDP-N-acetyl-alpha-D-muramate in the intracellular. UDP-N-acetylmuramate:L-alanine ligase (ADP-forming) (EC 6.3.2.8), encoded by YPTB0689. KEGG R03193.

Genes: YPTB3813, YPTB1434, YPTB3502, YPTB3503, YPTB1937, YPTB3221, YPTB0024, YPTB0689, YPTB0686, YPTB0126

Subsystem: D-Glutamine and D-glutamate metabolism